Metabolic pathways - Emergencia sp. JLR.KK010 (part 3 of 3)
KEGG pathway emj01100
Organism: Emergencia sp. JLR.KK010 (Prokaryotes > Bacteria > Clostridia > Emergencia)
Derived from the reference map by orthology, which does not show that the pathway is active here.
Only part of this genome's gene assignments is listed here.

Further reactions
  4-Amino-5-hydroxymethyl-2-methylpyrimidine <=> 4-Amino-2-methyl-5-(phosphooxymethyl)pyrimidine. ATP + 4-Amino-5-hydroxymethyl-2-methylpyrimidine <=> ADP + 4-Amino-2-methyl-5-(phosphooxymethyl)pyrimidine (R03471, EC 2.7.1.49). Catalysed by hydroxymethylpyrimidine/phosphomethylpyrimidine kinase: thiD.
  Phenylpyruvate <=> L-Phenylalanine. L-Phenylalanine + 2-Oxoglutarate <=> Phenylpyruvate + L-Glutamate (R00694, EC 2.6.1.1, 2.6.1.9). Catalysed by aspartate aminotransferase: V1225_09850; histidinol-phosphate aminotransferase: hisC; aspartate aminotransferase: V1225_08925.
  Hexadecanoic acid <=> Palmitoyl-CoA. ATP + Hexadecanoic acid + CoA <=> AMP + Palmitoyl-CoA + Diphosphate (R01280, EC 6.2.1.3). Catalysed by long-chain-fatty-acid---CoA ligase: V1225_08315.
  Malonyl-[acyl-carrier protein] + Hexadecanoyl-[acp] <=> 3-Oxostearoyl-[acp]. Hexadecanoyl-[acp] + Malonyl-[acyl-carrier protein] <=> 3-Oxostearoyl-[acp] + Acyl-carrier protein + CO2 (R07762, EC 2.3.1.179). Catalysed by 3-oxoacyl-[acyl-carrier-protein] synthase II: fabF.
  (3R)-3-Hydroxyoctadecanoyl-[acyl-carrier protein] <=> (2E)-Octadecenoyl-[acp]. (3R)-3-Hydroxyoctadecanoyl-[acyl-carrier protein] <=> (2E)-Octadecenoyl-[acp] + H2O (R07764, EC 2.3.1.-, 4.2.1.-). Catalysed by 3-hydroxyacyl-[acyl-carrier-protein] dehydratase: fabZ.
  Pantetheine 4'-phosphate <=> Dephospho-CoA. Dephospho-CoA + H2O <=> Pantetheine 4'-phosphate + AMP (R03036, EC 3.6.1.9). Catalysed by nucleoside triphosphate diphosphatase: mazG (V1225_08140).
  Butanoyl-CoA <=> Acetoacetyl-CoA. Butanoyl-CoA + Acetoacetate <=> Butanoic acid + Acetoacetyl-CoA (R01365, EC 2.8.3.9). Catalysed by acetate CoA/acetoacetate CoA-transferase alpha subunit: V1225_14300.
  Acetoacetyl-CoA <=> Acetoacetate. Acetoacetyl-CoA + Acetate <=> Acetoacetate + Acetyl-CoA (R01359, EC 2.8.3.8). Catalysed by acetate CoA/acetoacetate CoA-transferase alpha subunit: V1225_14300.
  Acetoacetyl-CoA <=> (S)-3-Hydroxybutanoyl-CoA. (S)-3-Hydroxybutanoyl-CoA + NADP+ <=> Acetoacetyl-CoA + NADPH + H+ (R01976, EC 1.1.1.157). Catalysed by 3-hydroxybutyryl-CoA dehydrogenase: V1225_01135.
  L-Glutamate <=> L-Glutamine. L-Glutamine + H2O <=> L-Glutamate + Ammonia (R00256, EC 3.5.1.2, 6.3.5.5). Catalysed by glutaminase: glsA (V1225_14395); carbamoyl-phosphate synthase large subunit: carB; carbamoyl-phosphate synthase small subunit: carA.
  L-Glutamate <=> D-Glutamate (R00260, EC 5.1.1.3). Catalysed by glutamate racemase: murI (V1225_09585).
  2-Oxoglutarate <=> L-Glutamate. 2 L-Glutamate + NADP+ <=> L-Glutamine + 2-Oxoglutarate + NADPH + H+ (R00114, EC 1.4.1.13). Catalysed by glutamate synthase (NADPH) small chain: gltA.
  (4R)-4-Hydroxy-2-oxoglutarate <=> L-erythro-4-Hydroxyglutamate. L-erythro-4-Hydroxyglutamate + 2-Oxoglutarate <=> (4R)-4-Hydroxy-2-oxoglutarate + L-Glutamate (R05052, EC 2.6.1.1). Catalysed by aspartate aminotransferase: V1225_09850; aspartate aminotransferase: V1225_08925.
  L-Threonine <=> L-2-Amino-3-oxobutanoic acid. L-Threonine + NAD+ <=> L-2-Amino-3-oxobutanoic acid + NADH + H+ (R01465, EC 1.1.1.103). Catalysed by threonine 3-dehydrogenase: tdh (V1225_06270).
  Pyruvate <=> Acetyl-CoA. Acetyl-CoA + Formate <=> CoA + Pyruvate (R00212, EC 2.3.1.54). Catalysed by formate C-acetyltransferase: pflB (V1225_00035).
  Pyruvate <=> L-Cysteine. L-Cysteine + H2O <=> Hydrogen sulfide + Pyruvate + Ammonia (R00782, EC 4.4.1.13). Catalysed by cysteine-S-conjugate beta-lyase: V1225_08565.
  L-Cystine <=> Thiocysteine. L-Cystine + H2O <=> Pyruvate + Ammonia + Thiocysteine (R02408, EC 4.4.1.13). Catalysed by cysteine-S-conjugate beta-lyase: V1225_08565.
  L-Cysteate <=> 3-Sulfopyruvate. L-Cysteate + 2-Oxoglutarate <=> 3-Sulfopyruvate + L-Glutamate (R02433, EC 2.6.1.1). Catalysed by aspartate aminotransferase: V1225_09850; aspartate aminotransferase: V1225_08925.
  3-Sulfinylpyruvate <=> 3-Sulfino-L-alanine. 3-Sulfino-L-alanine + 2-Oxoglutarate <=> 3-Sulfinylpyruvate + L-Glutamate (R02619, EC 2.6.1.1). Catalysed by aspartate aminotransferase: V1225_09850; aspartate aminotransferase: V1225_08925.
  Mercaptopyruvate <=> L-Cysteine. L-Cysteine + 2-Oxoglutarate <=> Mercaptopyruvate + Glutamate (R00896, EC 2.6.1.1). Catalysed by aspartate aminotransferase: V1225_09850; aspartate aminotransferase: V1225_08925.
  Phosphoenolpyruvate <=> Pyruvate. Nucleoside triphosphate + Pyruvate <=> NDP + Phosphoenolpyruvate (R02320, EC 2.7.1.40). Catalysed by pyruvate kinase: pyk.
  D-Glutamate <=> D-Glutamine. D-Glutamine + H2O <=> D-Glutamate + Ammonia (R01579, EC 3.5.1.2). Catalysed by glutaminase: glsA.
  2-Methylpropanoyl-CoA <=> 2-Methylprop-2-enoyl-CoA. 2-Methylpropanoyl-CoA + Acceptor <=> 2-Methylprop-2-enoyl-CoA + Reduced acceptor (R02661, EC 1.3.8.1). Catalysed by butyryl-CoA dehydrogenase: V1225_07530.
  GTP <=> GMP. GTP + H2O <=> GMP + Diphosphate (R00426, EC 3.6.1.9). Catalysed by nucleoside triphosphate diphosphatase: mazG.
  GDP <=> GTP. GTP + Pyruvate <=> GDP + Phosphoenolpyruvate (R00430, EC 2.7.1.40). Catalysed by pyruvate kinase: pyk.
  Guanine <=> GMP. GMP + Diphosphate <=> Guanine + 5-Phospho-alpha-D-ribose 1-diphosphate (R01229, EC 2.4.2.8). Catalysed by hypoxanthine phosphoribosyltransferase: hpt (V1225_11550).
  Xanthine <=> Xanthosine 5'-phosphate. Xanthosine 5'-phosphate + Diphosphate <=> Xanthine + 5-Phospho-alpha-D-ribose 1-diphosphate (R02142, EC 2.4.2.8). Catalysed by hypoxanthine phosphoribosyltransferase: hpt.
  Xanthosine 5'-phosphate <=> Xanthosine. Xanthosine 5'-phosphate + H2O <=> Xanthosine + Orthophosphate (R02719, EC 3.1.3.5). Catalysed by 5'/3'-nucleotidase: surE; 5'-nucleotidase / UDP-sugar diphosphatase: V1225_00255.
  Xanthosine <=> Xanthine. Xanthosine + Orthophosphate <=> Xanthine + alpha-D-Ribose 1-phosphate (R02297, EC 2.4.2.1). Catalysed by purine-nucleoside phosphorylase: deoD.
  Deoxyguanosine <=> dGMP. dGMP + H2O <=> Deoxyguanosine + Orthophosphate (R01968, EC 3.1.3.5). Catalysed by 5'/3'-nucleotidase: surE; 5'-nucleotidase / UDP-sugar diphosphatase: V1225_00255.
  Deoxyguanosine <=> Guanine. Deoxyguanosine + Orthophosphate <=> Guanine + 2-Deoxy-D-ribose 1-phosphate (R01969, EC 2.4.2.1). Catalysed by purine-nucleoside phosphorylase: deoD.
  Tetrahydrofolate <=> Folinic acid. Folinic acid + L-Glutamate <=> Tetrahydrofolate + N-Formyl-L-glutamate (R03189, EC 2.1.2.5). Catalysed by glutamate formiminotransferase / 5-formyltetrahydrofolate cyclo-ligase: ftcD.
  Folinic acid <=> 5,10-Methenyltetrahydrofolate. ATP + Folinic acid + H+ <=> ADP + Orthophosphate + 5,10-Methenyltetrahydrofolate (R02301, EC 6.3.3.2). Catalysed by glutamate formiminotransferase / 5-formyltetrahydrofolate cyclo-ligase: ftcD.
  Tetrahydrofolate <=> 10-Formyltetrahydrofolate. L-Methionyl-tRNA + 10-Formyltetrahydrofolate <=> Tetrahydrofolate + N-Formylmethionyl-tRNA (R03940, EC 2.1.2.9). Catalysed by methionyl-tRNA formyltransferase: fmt (V1225_10815).
  Tetrahydrofolate <=> 5,10-Methenyltetrahydrofolate. 5'-Phosphoribosylglycinamide + 5,10-Methenyltetrahydrofolate + H2O <=> 5'-Phosphoribosyl-N-formylglycinamide + Tetrahydrofolate (R04326, EC 2.1.2.2). Catalysed by phosphoribosylglycinamide formyltransferase 1: purN.
  Adenosine <=> Adenine. Adenosine + Orthophosphate <=> Adenine + alpha-D-Ribose 1-phosphate (R01561, EC 2.4.2.1). Catalysed by purine-nucleoside phosphorylase: deoD; purine-nucleoside/S-methyl-5'-thioadenosine phosphorylase / adenosine deaminase: pgeF.
  ATP <=> AMP. ATP + H2O <=> AMP + Diphosphate (R00087, EC 3.6.1.9). Catalysed by nucleoside triphosphate diphosphatase: mazG.
  dATP <=> dADP. dATP + Pyruvate <=> dADP + Phosphoenolpyruvate (R01138, EC 2.7.1.40). Catalysed by pyruvate kinase: pyk.
  dAMP <=> Deoxyadenosine. dAMP + H2O <=> Deoxyadenosine + Orthophosphate (R02088, EC 3.1.3.5). Catalysed by 5'/3'-nucleotidase: surE; 5'-nucleotidase / UDP-sugar diphosphatase: V1225_00255.
  Deoxyadenosine <=> Adenine. Deoxyadenosine + Orthophosphate <=> Adenine + 2-Deoxy-D-ribose 1-phosphate (R02557, EC 2.4.2.1). Catalysed by purine-nucleoside phosphorylase: deoD.
  Hypoxanthine <=> Deoxyinosine. Deoxyinosine + Orthophosphate <=> Hypoxanthine + 2-Deoxy-D-ribose 1-phosphate (R02748, EC 2.4.2.1). Catalysed by purine-nucleoside phosphorylase: deoD.
  IMP <=> Hypoxanthine. IMP + Diphosphate <=> Hypoxanthine + 5-Phospho-alpha-D-ribose 1-diphosphate (R01132, EC 2.4.2.8). Catalysed by hypoxanthine phosphoribosyltransferase: hpt.
  Dimethylallyl diphosphate <=> tRNA containing 6-isopentenyladenosine. Dimethylallyl diphosphate + tRNA adenine <=> Diphosphate + tRNA containing 6-isopentenyladenosine (R01122, EC 2.5.1.75). Catalysed by tRNA dimethylallyltransferase: miaA (V1225_09815).
  2-Oxobutanoate <=> Propanoyl-CoA. 2 Oxidized ferredoxin + 2-Oxobutanoate + CoA <=> 2 Reduced ferredoxin + Propanoyl-CoA + CO2 + 2 H+ (R01199, EC 1.2.7.1). Catalysed by pyruvate ferredoxin oxidoreductase alpha subunit: porA.
  2-Oxobutanoate <=> Propanoyl-CoA. 2-Oxobutanoate + CoA <=> Propanoyl-CoA + Formate (R06987, EC 2.3.1.54). Catalysed by formate C-acetyltransferase: pflB.
  D-Fructose 1-phosphate <=> Glycerone phosphate. D-Fructose 1-phosphate <=> Glycerone phosphate + D-Glyceraldehyde (R02568, EC 4.1.2.13). Catalysed by fructose-bisphosphate aldolase, class II: fba.
  CTP <=> CMP. CTP + H2O <=> CMP + Diphosphate (R00515, EC 3.6.1.9). Catalysed by nucleoside triphosphate diphosphatase: mazG.
  CMP <=> Cytidine. CMP + H2O <=> Cytidine + Orthophosphate (R00511, EC 3.1.3.5). Catalysed by 5'/3'-nucleotidase: surE; 5'-nucleotidase / UDP-sugar diphosphatase: V1225_00255.
  Cytidine <=> Uridine. Cytidine + H2O <=> Uridine + Ammonia (R01878, EC 3.5.4.5). Catalysed by cytidine deaminase: cdd (V1225_12130).
  CDP <=> CMP. ATP + CMP <=> ADP + CDP (R00512, EC 2.7.4.25). Catalysed by CMP/dCMP kinase: cmk (V1225_07430).
  dUDP <=> dUMP. ATP + dUMP <=> ADP + dUDP (R02098, EC 2.7.4.9). Catalysed by dTMP kinase: tmk.
  L-Lysine <=> (3S)-3,6-Diaminohexanoate (R00461, EC 5.4.3.2). Catalysed by lysine 2,3-aminomutase: ablA (V1225_14325).
  L-Lysine <=> (2R,3R)-3-Methylornithine (R10010, EC 5.4.99.58). Catalysed by methylornithine synthase: pylB (V1225_13070).
  (2R,3R)-3-Methylornithinyl-N6-lysine <=> (2R,3R)-3-Methylglutamyl-5-semialdehyde-N6-lysine. (2R,3R)-3-Methylornithinyl-N6-lysine + NAD+ + H2O <=> (2R,3R)-3-Methylglutamyl-5-semialdehyde-N6-lysine + Ammonia + NADH + H+ (R10012, EC 1.4.1.-). Catalysed by 3-methylornithyl-N6-L-lysine dehydrogenase: pylD (V1225_13055).
  5-Aminopentanoate <=> D-Proline (R02825, EC 1.4.1.12). Catalysed by 2,4-diaminopentanoate dehydrogenase: ord (V1225_02265).
  (2R,5S)-2,5-Diaminohexanoate <=> 2-Amino-5-oxohexanoate. (2R,5S)-2,5-Diaminohexanoate + H2O + NAD+ <=> 2-Amino-5-oxohexanoate + Ammonia + NADH + H+ (R04687, EC 1.4.1.12). Catalysed by 2,4-diaminopentanoate dehydrogenase: ord.
  (2R,5S)-2,5-Diaminohexanoate <=> 2-Amino-5-oxohexanoate. (2R,5S)-2,5-Diaminohexanoate + H2O + NADP+ <=> 2-Amino-5-oxohexanoate + Ammonia + NADPH + H+ (R04688, EC 1.4.1.12). Catalysed by 2,4-diaminopentanoate dehydrogenase: ord.
  L-Serine <=> 5,10-Methylenetetrahydromethanopterin. L-Serine + 5,6,7,8-Tetrahydromethanopterin <=> 5,10-Methylenetetrahydromethanopterin + Glycine + H2O (R09099, EC 2.1.2.1). Catalysed by glycine hydroxymethyltransferase: glyA.
  Hydroxyproline <=> L-1-Pyrroline-3-hydroxy-5-carboxylate. Hydroxyproline + NAD+ <=> L-1-Pyrroline-3-hydroxy-5-carboxylate + NADH + H+ (R03291, EC 1.5.1.2). Catalysed by pyrroline-5-carboxylate reductase: proC.
  Hydroxyproline <=> L-1-Pyrroline-3-hydroxy-5-carboxylate. Hydroxyproline + NADP+ <=> L-1-Pyrroline-3-hydroxy-5-carboxylate + NADPH + H+ (R03293, EC 1.5.1.2). Catalysed by pyrroline-5-carboxylate reductase: proC.
  L-Proline <=> D-Proline (R01255, EC 5.1.1.4). Catalysed by proline racemase: V1225_04115.
  UMP <=> UTP. UTP + H2O <=> UMP + Diphosphate (R00662, EC 3.6.1.9). Catalysed by nucleoside triphosphate diphosphatase: mazG.
  UMP <=> Uridine. UMP + H2O <=> Uridine + Orthophosphate (R00963, EC 3.1.3.5). Catalysed by 5'/3'-nucleotidase: surE; 5'-nucleotidase / UDP-sugar diphosphatase: V1225_00255.
  UMP <=> Uracil. UMP + Diphosphate <=> Uracil + 5-Phospho-alpha-D-ribose 1-diphosphate (R00966, EC 2.4.2.9). Catalysed by uracil phosphoribosyltransferase: upp (V1225_03370).
  Thiamin diphosphate <=> Thiamin monophosphate. Thiamin diphosphate + H2O <=> Thiamin monophosphate + Orthophosphate (R00615, EC 3.6.1.-). Catalysed by ribosome biogenesis GTPase / thiamine phosphate phosphatase: rsgA.
  UDP-N-acetylmuramoyl-L-alanyl-gamma-D-glutamyl-meso-2,6-diaminopimelate <=> UDP-N-acetylmuramoyl-L-alanyl-D-glutamyl-6-carboxy-L-lysyl-D-alanyl-D-alanine. ATP + UDP-N-acetylmuramoyl-L-alanyl-gamma-D-glutamyl-meso-2,6-diaminopimelate + D-Alanyl-D-alanine <=> ADP + Orthophosphate + UDP-N-acetylmuramoyl-L-alanyl-D-glutamyl-6-carboxy-L-lysyl-D-alanyl-D-alanine (R04617, EC 6.3.2.10). Catalysed by UDP-N-acetylmuramoyl-tripeptide--D-alanyl-D-alanine ligase: murF (V1225_12760).
  UDP-N-acetylmuramoyl-L-alanyl-D-glutamyl-6-carboxy-L-lysyl-D-alanyl-D-alanine <=> Undecaprenyl-diphospho-N-acetylmuramoyl-L-alanyl-D-glutamyl-meso-2,6-diaminopimeloyl-D-alanyl-D-alanine. UDP-N-acetylmuramoyl-L-alanyl-D-glutamyl-6-carboxy-L-lysyl-D-alanyl-D-alanine + di-trans,poly-cis-Undecaprenyl phosphate <=> UMP + Undecaprenyl-diphospho-N-acetylmuramoyl-L-alanyl-D-glutamyl-meso-2,6-diaminopimeloyl-D-alanyl-D-alanine (R05630, EC 2.7.8.13). Catalysed by phospho-N-acetylmuramoyl-pentapeptide-transferase: mraY (V1225_12755).
  Undecaprenyl-diphospho-N-acetylmuramoyl-L-alanyl-D-glutamyl-meso-2,6-diaminopimeloyl-D-alanyl-D-alanine <=> Undecaprenyl-diphospho-N-acetylmuramoyl-(N-acetylglucosamine)-L-alanyl-D-glutamyl-meso-2,6-diaminopimeloyl-D-alanyl-D-alanine. Undecaprenyl-diphospho-N-acetylmuramoyl-L-alanyl-D-glutamyl-meso-2,6-diaminopimeloyl-D-alanyl-D-alanine + UDP-N-acetyl-alpha-D-glucosamine <=> Undecaprenyl-diphospho-N-acetylmuramoyl-(N-acetylglucosamine)-L-alanyl-D-glutamyl-meso-2,6-diaminopimeloyl-D-alanyl-D-alanine + UDP (R05032, EC 2.4.1.227). Catalysed by UDP-N-acetylglucosamine--N-acetylmuramyl-(pentapeptide) pyrophosphoryl-undecaprenol N-acetylglucosamine transferase: murG (V1225_12740).
  UDP-glucose <=> D-Glucose 1-phosphate. UDP-glucose + H2O <=> UMP + D-Glucose 1-phosphate (R00287, EC 3.6.1.9). Catalysed by nucleoside triphosphate diphosphatase: mazG.
  Cellulose <=> Cellodextrin. Cellulose + H2O <=> Cellulose + Cellodextrin (R11307, EC 3.2.1.4). Catalysed by endoglucanase: V1225_08035.
  Cellodextrin <=> Cellobiose (R11308, EC 3.2.1.4). Catalysed by endoglucanase: V1225_08035.
  Nicotinate D-ribonucleotide <=> Nicotinate. Nicotinate D-ribonucleotide + Diphosphate + ADP + Orthophosphate <=> Nicotinate + 5-Phospho-alpha-D-ribose 1-diphosphate + ATP + H2O + H+ (R01724, EC 6.3.4.21). Catalysed by nicotinate phosphoribosyltransferase: V1225_04945.
  Nicotinate D-ribonucleotide <=> Deamino-NAD+. Deamino-NAD+ + H2O <=> AMP + Nicotinate D-ribonucleotide (R03004, EC 3.6.1.22, 3.6.1.9). Catalysed by NAD+ diphosphatase: nudC (V1225_07885); nucleoside triphosphate diphosphatase: mazG.
  Nicotinate D-ribonucleotide <=> Nicotinate D-ribonucleoside. Nicotinate D-ribonucleotide + H2O <=> Nicotinate D-ribonucleoside + Orthophosphate (R03346, EC 3.1.3.5). Catalysed by 5'/3'-nucleotidase: surE; 5'-nucleotidase / UDP-sugar diphosphatase: V1225_00255.
  Nicotinate D-ribonucleoside <=> Nicotinate. Nicotinate D-ribonucleoside + Orthophosphate <=> Nicotinate + alpha-D-Ribose 1-phosphate + H+ (R02295, EC 2.4.2.1). Catalysed by purine-nucleoside phosphorylase: deoD.
  dGDP <=> dGTP. dGTP + Pyruvate <=> dGDP + Phosphoenolpyruvate (R01858, EC 2.7.1.40). Catalysed by pyruvate kinase: pyk.
  dGDP <=> dGMP. ATP + dGMP <=> ADP + dGDP (R02090, EC 2.7.4.8). Catalysed by guanylate kinase: gmk.
  dCDP <=> dCMP. ATP + dCMP <=> ADP + dCDP (R01665, EC 2.7.4.25). Catalysed by CMP/dCMP kinase: cmk.
  L-Alanine <=> D-Alanine (R00401, EC 5.1.1.1). Catalysed by alanine racemase: alr (V1225_01885), alr (V1225_06975), alr (V1225_13150).
  O-Phospho-L-serine <=> L-Cysteine. O-Phospho-L-serine + Hydrogen sulfide <=> L-Cysteine + Orthophosphate (R07274, EC 2.5.1.47). Catalysed by cysteine synthase: cysK.
  Thymidine <=> dTMP. ATP + Thymidine <=> ADP + dTMP (R01567, EC 2.7.1.21). Catalysed by thymidine kinase: V1225_10850.
  dTTP <=> dTMP. dTTP + H2O <=> dTMP + Diphosphate (R11323, EC 3.6.1.9). Catalysed by nucleoside triphosphate diphosphatase: mazG.
  Thymidine <=> dTMP. dTMP + H2O <=> Thymidine + Orthophosphate (R01569, EC 3.1.3.5). Catalysed by 5'/3'-nucleotidase: surE; 5'-nucleotidase / UDP-sugar diphosphatase: V1225_00255.
  Propanoate <=> Propanoyl phosphate. ATP + Propanoate <=> ADP + Propanoyl phosphate (R01353, EC 2.7.2.1). Catalysed by acetate kinase: V1225_10250.
  D-Tagatose 6-phosphate <=> D-Tagatose 1,6-bisphosphate. D-Tagatose 6-phosphate + ATP <=> D-Tagatose 1,6-bisphosphate + ADP (R03236, EC 2.7.1.11). Catalysed by 6-phosphofructokinase 1: pfkA.
  D-Tagatose 6-phosphate <=> D-Tagatose 1,6-bisphosphate. CTP + D-Tagatose 6-phosphate <=> CDP + D-Tagatose 1,6-bisphosphate (R03237, EC 2.7.1.11). Catalysed by 6-phosphofructokinase 1: pfkA.
  D-Tagatose 6-phosphate <=> D-Tagatose 1,6-bisphosphate. UTP + D-Tagatose 6-phosphate <=> UDP + D-Tagatose 1,6-bisphosphate (R03238, EC 2.7.1.11). Catalysed by 6-phosphofructokinase 1: pfkA.
  D-Tagatose 6-phosphate <=> D-Tagatose 1,6-bisphosphate. ITP + D-Tagatose 6-phosphate <=> IDP + D-Tagatose 1,6-bisphosphate (R03239, EC 2.7.1.11). Catalysed by 6-phosphofructokinase 1: pfkA.
  sn-Glycerol 3-phosphate <=> Glycerol. ATP + Glycerol <=> ADP + sn-Glycerol 3-phosphate (R00847, EC 2.7.1.30). Catalysed by glycerol kinase: glpK (V1225_11820).
  sn-Glycerol 3-phosphate <=> 1-Acyl-sn-glycerol 3-phosphate. Acyl phosphate + sn-Glycerol 3-phosphate <=> 1-Acyl-sn-glycerol 3-phosphate + Orthophosphate (R12241, EC 2.3.1.275). Catalysed by acyl phosphate:glycerol-3-phosphate acyltransferase: plsY (V1225_09165).
  Taurocholate <=> Cholic acid. Taurocholate + H2O <=> Cholic acid + Taurine (R02797, EC 3.5.1.24). Catalysed by choloylglycine hydrolase: bsh (V1225_00610).
  Glycocholate <=> Cholic acid. Glycocholate + H2O <=> Cholic acid + Glycine (R05835, EC 3.5.1.24). Catalysed by choloylglycine hydrolase: bsh.
  CDP-diacylglycerol <=> Phosphatidylglycerophosphate. CDP-diacylglycerol + sn-Glycerol 3-phosphate <=> CMP + Phosphatidylglycerophosphate (R01801, EC 2.7.8.5). Catalysed by CDP-diacylglycerol---glycerol-3-phosphate 3-phosphatidyltransferase: pgsA (V1225_10210).
  Cardiolipin <=> Phosphatidylglycerol. 2 Phosphatidylglycerol <=> Cardiolipin + Glycerol (R07390, EC 2.7.8.-). Catalysed by cardiolipin synthase A/B: cls (V1225_03735), cls (V1225_09380).
  D-Ornithine <=> (2R,4S)-2,4-Diaminopentanoate (R02461, EC 5.4.3.5). Catalysed by D-ornithine 4,5-aminomutase subunit beta: oraE (V1225_02245).
  (2R,4S)-2,4-Diaminopentanoate <=> 2-Amino-4-oxopentanoic acid. (2R,4S)-2,4-Diaminopentanoate + H2O + NAD+ <=> 2-Amino-4-oxopentanoic acid + Ammonia + NADH + H+ (R04200, EC 1.4.1.12, 1.4.1.26). Catalysed by 2,4-diaminopentanoate dehydrogenase: ord.
  (2R,4S)-2,4-Diaminopentanoate <=> 2-Amino-4-oxopentanoic acid. (2R,4S)-2,4-Diaminopentanoate + NADP+ + H2O <=> 2-Amino-4-oxopentanoic acid + NADPH + Ammonia + H+ (R04201, EC 1.4.1.12). Catalysed by 2,4-diaminopentanoate dehydrogenase: ord.
  L-Asparagine <=> L-Aspartate. ATP + L-Aspartate + Ammonia <=> AMP + Diphosphate + L-Asparagine (R00483, EC 6.3.1.1). Catalysed by aspartate--ammonia ligase: asnA (V1225_10830).
  L-Asparagine <=> L-Aspartate. L-Asparagine + H2O <=> L-Aspartate + Ammonia (R00485, EC 3.5.1.1). Catalysed by L-asparaginase: ansA (V1225_03040).
  ITP <=> IMP. ITP + H2O <=> IMP + Diphosphate (R00720, EC 3.6.1.66, 3.6.1.8). Catalysed by nucleoside triphosphate diphosphatase: mazG.
  D-Ribose <=> D-Ribose 5-phosphate. ATP + D-Ribose <=> ADP + D-Ribose 5-phosphate (R01051, EC 2.7.1.15). Catalysed by ribokinase: V1225_03695.
  Deoxycytidine <=> dCMP. dCMP + H2O <=> Deoxycytidine + Orthophosphate (R01664, EC 3.1.3.5). Catalysed by 5'/3'-nucleotidase: surE; 5'-nucleotidase / UDP-sugar diphosphatase: V1225_00255.
  Butanoylphosphate <=> Butanoic acid. ATP + Butanoic acid <=> ADP + Butanoylphosphate (R01688, EC 2.7.2.7). Catalysed by butyrate kinase: buk (V1225_02885), buk (V1225_03905).
  Butanoic acid <=> Butanoyl-CoA. Butanoyl-CoA + Acetate <=> Butanoic acid + Acetyl-CoA (R01179, EC 2.8.3.8). Catalysed by acetate CoA/acetoacetate CoA-transferase alpha subunit: V1225_14300.
  Nicotinamide-beta-riboside <=> Nicotinamide. Nicotinamide-beta-riboside + Orthophosphate <=> Nicotinamide + alpha-D-Ribose 1-phosphate (R02294, EC 2.4.2.1). Catalysed by purine-nucleoside phosphorylase: deoD.
  Nicotinamide-beta-riboside <=> Nicotinamide D-ribonucleotide. Nicotinamide D-ribonucleotide + H2O <=> Nicotinamide-beta-riboside + Orthophosphate (R02323, EC 3.1.3.5). Catalysed by 5'/3'-nucleotidase: surE; 5'-nucleotidase / UDP-sugar diphosphatase: V1225_00255.
  Nicotinamide D-ribonucleotide <=> NAD+. NAD+ + H2O <=> AMP + Nicotinamide D-ribonucleotide (R00103, EC 3.6.1.22, 3.6.1.9). Catalysed by NAD+ diphosphatase: nudC; nucleoside triphosphate diphosphatase: mazG.
  Nicotinamide D-ribonucleotide <=> NAD+. ATP + Nicotinamide D-ribonucleotide <=> Diphosphate + NAD+ (R00137, EC 2.7.7.18). Catalysed by nicotinate-nucleotide adenylyltransferase: nadD.
  Deoxycytidine <=> Deoxyuridine. Deoxycytidine + H2O <=> Deoxyuridine + Ammonia (R02485, EC 3.5.4.5). Catalysed by cytidine deaminase: cdd.
  Deoxyuridine <=> dUMP. ATP + Deoxyuridine <=> ADP + dUMP (R02099, EC 2.7.1.21). Catalysed by thymidine kinase: V1225_10850.
  Deoxyuridine <=> dUMP. dUMP + H2O <=> Deoxyuridine + Orthophosphate (R02102, EC 3.1.3.5). Catalysed by 5'/3'-nucleotidase: surE; 5'-nucleotidase / UDP-sugar diphosphatase: V1225_00255.
  Deoxyuridine <=> Uracil. Deoxyuridine + Orthophosphate <=> Uracil + 2-Deoxy-D-ribose 1-phosphate (R02484, EC 2.4.2.1). Catalysed by purine-nucleoside phosphorylase: deoD.
  2-Deoxy-D-ribose 5-phosphate <=> D-Glyceraldehyde 3-phosphate. 2-Deoxy-D-ribose 5-phosphate <=> D-Glyceraldehyde 3-phosphate + Acetaldehyde (R01066, EC 4.1.2.4). Catalysed by deoxyribose-phosphate aldolase: deoC (V1225_11605).
  2-Deoxy-D-ribose 5-phosphate <=> Deoxyribose. 2-Deoxy-D-ribose 5-phosphate + ADP <=> Deoxyribose + ATP (R02750, EC 2.7.1.15). Catalysed by ribokinase: V1225_03695.
  (3R)-3-Hydroxyacyl-[acyl-carrier protein] <=> trans-2,3-Dehydroacyl-[acyl-carrier protein]. (3R)-3-Hydroxyacyl-[acyl-carrier protein] <=> trans-2,3-Dehydroacyl-[acyl-carrier protein] + H2O (R10208, EC 4.2.1.59). Catalysed by 3-hydroxyacyl-[acyl-carrier-protein] dehydratase: fabZ.
  UDP-N-acetylmuramoyl-L-alanine <=> UDP-N-acetylmuramoyl-L-alanyl-D-glutamate. ATP + UDP-N-acetylmuramoyl-L-alanine + D-Glutamate <=> ADP + Orthophosphate + UDP-N-acetylmuramoyl-L-alanyl-D-glutamate (R02783, EC 6.3.2.9). Catalysed by UDP-N-acetylmuramoylalanine--D-glutamate ligase: murD (V1225_12750).
  UDP-N-acetylmuramoyl-L-alanyl-gamma-D-glutamyl-L-lysine <=> UDPMurNAc(oyl-L-Ala-D-gamma-Glu-L-Lys-D-Ala-D-Ala). ATP + UDP-N-acetylmuramoyl-L-alanyl-gamma-D-glutamyl-L-lysine + D-Alanyl-D-alanine <=> ADP + Orthophosphate + UDPMurNAc(oyl-L-Ala-D-gamma-Glu-L-Lys-D-Ala-D-Ala) (R04573, EC 6.3.2.10). Catalysed by UDP-N-acetylmuramoyl-tripeptide--D-alanyl-D-alanine ligase: murF.
  UDPMurNAc(oyl-L-Ala-D-gamma-Glu-L-Lys-D-Ala-D-Ala) <=> MurAc(oyl-L-Ala-D-gamma-Glu-L-Lys-D-Ala-D-Ala)-diphospho-undecaprenol. UDPMurNAc(oyl-L-Ala-D-gamma-Glu-L-Lys-D-Ala-D-Ala) + di-trans,poly-cis-Undecaprenyl phosphate <=> UMP + MurAc(oyl-L-Ala-D-gamma-Glu-L-Lys-D-Ala-D-Ala)-diphospho-undecaprenol (R05629, EC 2.7.8.13). Catalysed by phospho-N-acetylmuramoyl-pentapeptide-transferase: mraY.
  MurAc(oyl-L-Ala-D-gamma-Glu-L-Lys-D-Ala-D-Ala)-diphospho-undecaprenol <=> Undecaprenyl-diphospho-N-acetylmuramoyl-(N-acetylglucosamine)-L-alanyl-gamma-D-glutamyl-L-lysyl-D-alanyl-D-alanine. MurAc(oyl-L-Ala-D-gamma-Glu-L-Lys-D-Ala-D-Ala)-diphospho-undecaprenol + UDP-N-acetyl-alpha-D-glucosamine <=> Undecaprenyl-diphospho-N-acetylmuramoyl-(N-acetylglucosamine)-L-alanyl-gamma-D-glutamyl-L-lysyl-D-alanyl-D-alanine + UDP (R05662, EC 2.4.1.227). Catalysed by UDP-N-acetylglucosamine--N-acetylmuramyl-(pentapeptide) pyrophosphoryl-undecaprenol N-acetylglucosamine transferase: murG.
  UDP-N-acetylmuramoyl-L-alanine <=> UDP-N-acetylmuramate. ATP + UDP-N-acetylmuramate + L-Alanine <=> ADP + Orthophosphate + UDP-N-acetylmuramoyl-L-alanine (R03193, EC 6.3.2.8). Catalysed by UDP-N-acetylmuramate--alanine ligase: murC (V1225_08095).
  3'-AMP <=> Adenosine. 3'-AMP + H2O <=> Adenosine + Orthophosphate (R01562, EC 3.1.3.6). Catalysed by 5'/3'-nucleotidase: surE.
  3'-UMP <=> Uridine. 3'-UMP + H2O <=> Uridine + Orthophosphate (R01877, EC 3.1.3.6). Catalysed by 5'/3'-nucleotidase: surE.
  Carbamate <=> Carbamoyl phosphate. ATP + Carbamate <=> ADP + Carbamoyl phosphate (R01395, EC 6.3.5.5). Catalysed by carbamoyl-phosphate synthase large subunit: carB; carbamoyl-phosphate synthase small subunit: carA.
  D-Allose 6-phosphate <=> D-Allulose 6-phosphate (R09030, EC 5.3.1.6). Catalysed by ribose 5-phosphate isomerase B: rpiB.
  3'-CMP <=> Cytidine. 3'-CMP + H2O <=> Cytidine + Orthophosphate (R02370, EC 3.1.3.6). Catalysed by 5'/3'-nucleotidase: surE.
  2-Methylbut-2-enoyl-CoA <=> (S)-2-Methylbutanoyl-CoA. (S)-2-Methylbutanoyl-CoA + Acceptor <=> 2-Methylbut-2-enoyl-CoA + Reduced acceptor (R03172, EC 1.3.8.1). Catalysed by butyryl-CoA dehydrogenase: V1225_07530.
  L-Selenocystathionine <=> Selenohomocysteine. L-Selenocystathionine + H2O <=> Selenohomocysteine + Ammonia + Pyruvate (R04941, EC 4.4.1.13). Catalysed by cysteine-S-conjugate beta-lyase: V1225_08565.
  L-Selenomethionine <=> Selenomethionyl-tRNA(Met). ATP + L-Selenomethionine + tRNA(Met) <=> AMP + Diphosphate + Selenomethionyl-tRNA(Met) (R04773, EC 6.1.1.10). Catalysed by methionyl-tRNA synthetase: metG (V1225_14545).
  Guanosine 3'-phosphate <=> Guanosine. Guanosine 3'-phosphate + H2O <=> Guanosine + Orthophosphate (R02148, EC 3.1.3.6). Catalysed by 5'/3'-nucleotidase: surE.
  Cobalt-precorrin 3 <=> Cobalt-precorrin 4. Cobalt-precorrin 3 + S-Adenosyl-L-methionine <=> Cobalt-precorrin 4 + S-Adenosyl-L-homocysteine (R05809, EC 2.1.1.131). Catalysed by precorrin-3B C17-methyltransferase / cobalt-factor III methyltransferase: cobJ.
  Acyl-[acyl-carrier protein] <=> Acyl phosphate. Acyl-[acyl-carrier protein] + Orthophosphate <=> Acyl phosphate + Acyl-carrier protein (R12240, EC 2.3.1.274). Catalysed by phosphate acyltransferase: plsX (V1225_09140).
  Acyl-[acyl-carrier protein] + Malonyl-[acyl-carrier protein] <=> 3-Oxoacyl-[acyl-carrier protein] + CO2 + Acyl-carrier protein (R02768, EC 2.3.1.179). Catalysed by 3-oxoacyl-[acyl-carrier-protein] synthase II: fabF.

Other genes on the map
  V1225_07440: penicillin-binding transpeptidase domain-containing protein [K05515; EC 3.4.16.4]
  V1225_00415: D-alanyl-D-alanine carboxypeptidase family protein [K07258; EC 3.4.16.4]

Modules complete in this genome
  Valine/isoleucine biosynthesis, pyruvate => valine / 2-oxobutanoate => isoleucine (M00019)
  Cysteine biosynthesis, serine => cysteine (M00021)
  beta-Oxidation, acyl-CoA synthesis (M00086)
  Histidine degradation, histidine => N-formiminoglutamate => glutamate (M00045)
  Proline biosynthesis, glutamate => proline (M00015)
  Coenzyme A biosynthesis, pantothenate => CoA (M00120)
  Cobalamin biosynthesis, cobyrinate a,c-diamide => cobalamin (M00122)
  Isoleucine biosynthesis, threonine => 2-oxobutanoate => isoleucine (M00570)
  Phosphate acetyltransferase-acetate kinase pathway, acetyl-CoA => acetate (M00579)
  Leucine biosynthesis, 2-oxoisovalerate => 2-oxoisocaproate (M00432)
  Fatty acid biosynthesis, elongation (M00083)
  Pyruvate oxidation, pyruvate => acetyl-CoA (M00307)
